target_model_Cluster34_linaridin_t1pks (kaist-sbml/gem): Purine and Pyrimidine Biosynthesis
Organism: an organism or community that the file does not name
21 reactions and 24 genes.

- L-Aspartate + IMP + GTP → 2 H+ + Phosphate + GDP + N6-(1,2-Dicarboxyethyl)-AMP in the cytoplasm. adenylosuccinate synthase (EC 6.3.4.4), encoded by SAP1_RS23575.
- N6-(1,2-Dicarboxyethyl)-AMP ⇌ AMP + Fumarate in the cytoplasm. adenylsuccinate lyase (EC 4.3.2.2), encoded by SAP1_RS36450.
- (S)-2-[5-Amino-1-(5-phospho-D-ribosyl)imidazole-4-carboxamido]succinate ⇌ 5-Amino-1-(5-Phospho-D-ribosyl)imidazole-4-carboxamide + Fumarate in the cytoplasm. adenylosuccinate lyase (EC 4.3.2.2), encoded by SAP1_RS36450.
- 5-Amino-1-(5-Phospho-D-ribosyl)imidazole-4-carboxamide + 10-Formyltetrahydrofolate ⇌ 5-Formamido-1-(5-phospho-D-ribosyl)imidazole-4-carboxamide + 5,6,7,8-Tetrahydrofolate in the cytoplasm. phosphoribosylaminoimidazolecarboxamide formyltransferase (EC 2.1.2.3), encoded by SAP1_RS17875.
- H2O + IMP ⇌ 5-Formamido-1-(5-phospho-D-ribosyl)imidazole-4-carboxamide in the cytoplasm. IMP cyclohydrolase (EC 2.1.2.3, 3.5.4.10), encoded by SAP1_RS17875.
- 10-Formyltetrahydrofolate + N1-(5-Phospho-D-ribosyl)glycinamide ⇌ 5,6,7,8-Tetrahydrofolate + H+ + N2-Formyl-N1-(5-phospho-D-ribosyl)glycinamide in the cytoplasm. phosphoribosylglycinamide formyltransferase (EC 2.1.2.2), encoded by SAP1_RS17880.
- H2O + ATP + L-Glutamine + N2-Formyl-N1-(5-phospho-D-ribosyl)glycinamide → H+ + Phosphate + L-Glutamate + 2-(Formamido)-N1-(5-phospho-D-ribosyl)acetamidine + ADP in the cytoplasm. phosphoribosylformylglycinamidine synthase (EC 6.3.5.3), encoded by SAP1_RS21460 and SAP1_RS21455 and SAP1_RS21450.
- ATP + 2-(Formamido)-N1-(5-phospho-D-ribosyl)acetamidine → 2 H+ + Phosphate + ADP + 5-amino-1-(5-phospho-D-ribosyl)imidazole in the cytoplasm. phosphoribosylaminoimidazole synthase (EC 6.3.3.1), encoded by SAP1_RS21430.
- 5-amino-1-(5-phospho-D-ribosyl)imidazole + CO2 ⇌ H+ + 5-amino-1-(5-phospho-D-ribosyl)imidazole-4-carboxylate in the cytoplasm. phosphoribosylaminoimidazole carboxylase (EC 4.1.1.21), encoded by SAP1_RS25975 and SAP1_RS25970.
- 5-amino-1-(5-phospho-D-ribosyl)imidazole-4-carboxylate + ATP + L-Aspartate → H+ + Phosphate + (S)-2-[5-Amino-1-(5-phospho-D-ribosyl)imidazole-4-carboxamido]succinate + ADP in the cytoplasm. phosphoribosylaminoimidazolesuccinocarboxamide synthase (EC 6.3.2.6), encoded by SAP1_RS21505.
- L-Aspartate + Carbamoyl phosphate → N-Carbamoyl-L-aspartate + H+ + Phosphate in the cytoplasm. aspartate carbamoyltransferase (EC 2.1.3.2), encoded by SAP1_RS35370.
- H2O + (S)-Dihydroorotate ⇌ H+ + N-Carbamoyl-L-aspartate in the cytoplasm. dihydroorotase (EC 3.5.2.3), encoded by SAP1_RS10545 or SAP1_RS35375.
- Ammonium + UTP + ATP → CTP + 2 H+ + Phosphate + ADP in the cytoplasm. CTP synthase (NH3) (EC 6.3.4.2), encoded by SAP1_RS33530.
- H2O + UTP + ATP + L-Glutamine → CTP + Phosphate + 2 H+ + L-Glutamate + ADP in the cytoplasm. CTP synthase (glutamine) (EC 6.3.4.2), encoded by SAP1_RS33530.
- Menaquinone 9 + (S)-Dihydroorotate → Menaquinol 9 + Orotate in the cytoplasm. dihydroorotic acid (menaquinone-9), encoded by SAP1_RS35395.
- Diphosphate + Orotidine 5'-phosphate ⇌ Orotate + 5-Phospho-alpha-D-ribose 1-diphosphate in the cytoplasm. orotate phosphoribosyltransferase (EC 2.4.2.10), encoded by SAP1_RS23440.
- L-Glutamine + 5-Phospho-alpha-D-ribose 1-diphosphate + H2O → Diphosphate + L-Glutamate + 5-Phospho-beta-D-ribosylamine in the cytoplasm. glutamine phosphoribosyldiphosphate amidotransferase (EC 2.4.2.14), encoded by SAP1_RS21435.
- 5-Phospho-beta-D-ribosylamine + ATP + Glycine ⇌ H+ + Phosphate + N1-(5-Phospho-D-ribosyl)glycinamide + ADP in the cytoplasm. phosphoribosylglycinamide synthase (EC 6.3.4.13), encoded by SAP1_RS21520.
- NAD+ + H2O + IMP → H+ + NADH + Xanthosine 5'-phosphate in the cytoplasm. IMP dehydrogenase (EC 1.1.1.205), encoded by (SAP1_RS25870 and SAP1_RS35475 and SAP1_RS25875) or SAP1_RS25870 or SAP1_RS35475.
- Xanthosine 5'-phosphate + ATP + H2O + L-Glutamine → 2 H+ + Diphosphate + AMP + L-Glutamate + GMP in the cytoplasm. GMP synthase (EC 6.3.5.2), encoded by SAP1_RS18045.
- Orotidine 5'-phosphate + H+ → UMP + CO2 in the cytoplasm. orotidine-5'-phosphate decarboxylase (EC 4.1.1.23), encoded by SAP1_RS35400.